One subsystem of 572010.4 (emmamglass/ProbioticsAndWomensHealth), a genome-scale metabolic model of Slackia isoflavoniconvertens: 13 reactions and 20 genes.
The model file names no subsystems; reactions are grouped by the subsystem or pathway that their identifiers have in BiGG, VMH, KEGG or MetaCyc, so a group may be only a fragment of its pathway.
Gene identifiers with a prefix, such as mas:Mahau_2250, appear to be sequence matches in KEGG and can belong to other species.

reaction | equation | compartment | EC | gene rule | PMID
2-Aminoadipic Aminotransferase | 2-Oxoglutarate + L-2-Aminoadipate ⇌ L-Glutamate + 2-Oxoadipate | cytosol | 2.6.1.39 | mas:Mahau_2250 or dgi:Desgi_0526 or abac:LuPra_01103 or clb:Clo1100_2190 or dor:Desor_4581 or abao:BEQ56_09255 | -
N-Succinyl-L-2,6-Diaminoheptanedioate:2-Oxoglutarate Amino-Transferase | 2-Oxoglutarate + N-Succinyl-L-2,6-diaminopimelate ⇌ N-Succinyl-L-2-amino-6-oxopimelate + L-Glutamate | cytosol | 2.6.1.17 | shi:Shel_22030 | -
Acetyl-L,L-diaminopimelate aminotransferase | N-acetyl-LL-2,6-diaminopimelate + 2-Oxoglutarate ⇌ L-2-Acetamido-6-oxopimelate + L-Glutamate | cytosol | 2.6.1.- | erl:AOC36_11460 | -
Acetyl-CoA:L-2,3,4,5-tetrahydrodipicolinate N2-acetyltransferase | H2O + Acetyl-CoA + tetrahydrodipicolinate ⇌ L-2-Acetamido-6-oxopimelate + CoA | cytosol | 2.3.1.89 | caer:CSV91_01275 or seqo:SE1039_12370 | -
Succinyl-Coa:2,3,4,5-Tetrahydropyridine-2,6-Dicarboxylate N-Succinyltransferase | H2O + Succinyl-CoA + tetrahydrodipicolinate ⇌ N-Succinyl-L-2-amino-6-oxopimelate + CoA | cytosol | 2.3.1.117 | - | -
N-Succinyl-LL-2,6-diaminoheptanedioate amidohydrolase | N-Succinyl-L-2,6-diaminopimelate + H2O ⇌ LL-2,6-Diaminopimelate + Succinate | cytosol | 3.5.1.18 | ppar:A8F97_12045 or shi:Shel_02210 | -
LL-2,6-Diaminoheptanedioate 2-epimerase | LL-2,6-Diaminopimelate ⇌ meso-2,6-Diaminopimelate | cytosol | 5.1.1.7 | - | -
DAP-decarboxylase | meso-2,6-Diaminopimelate + H+ → L-Lysine + CO2 | cytosol | 4.1.1.20 | csci:HDCHBGLK_02900 or caer:CSV91_01285 | -
Udp-N-Acetylmuramoyl-L-Alanyl-D-Glutamate:(L)-Meso-2,6-Diaminoheptanedioate Gamma-Ligase (Adp-Forming) | ATP + meso-2,6-Diaminopimelate + UDP-N-acetylmuramoyl-L-alanyl-D-glutamate → UDP-N-acetylmuramoyl-L-alanyl-D-gamma-glutamyl-meso-2-6-diaminopimelate + ADP + Phosphate + H+ | cytosol | 6.3.2.13 | smur:BWP33_05770 | -
UDP-N-acetylmuramoyl-L-alanyl-D-glutamyl-meso-2,6-diaminopimeloyl-D-alanyl-D-alanine synthetase | Ala-Ala + UDP-N-acetylmuramoyl-L-alanyl-D-gamma-glutamyl-meso-2-6-diaminopimelate + ATP ⇌ UDP-N-acetylmuramoyl-L-alanyl-D-glutamyl-6-carboxy-L-lysyl-D-alanyl- D-alanine + ADP + Phosphate + H+ | cytosol | 6.3.2.10, 6.3.2.15 | hmo:HM1_1592 or halk:CUU95_12670 or shi:Shel_08810 or slac:SKTS_14590 | -
N6-Acetyl-LL-2,6-diaminoheptanedioate amidohydrolase | N-acetyl-LL-2,6-diaminopimelate + H2O ⇌ LL-2,6-Diaminopimelate + Acetate | cytosol | 3.5.1.47 | - | -
(S)-2,3,4,5-tetrahydropyridine-2,6-dicarboxylate:NAD(P)+ oxidoreductase | tetrahydrodipicolinate + NAD ⇌ Dihydrodipicolinate + NADH + H+ | cytosol | 1.3.1.26 | shi:Shel_28160 | -
(S)-2,3,4,5-tetrahydropyridine-2,6-dicarboxylate:NAD(P)+ oxidoreductase | NADP + tetrahydrodipicolinate ⇌ NADPH + H+ + Dihydrodipicolinate | cytosol | 1.3.1.26 | shi:Shel_28160 | -

Subsystem: Lysine biosynthesis